One subsystem of CL_bin_11_pep (JianfengLiu1/Biohydrogen_GEMs_iMeta), a genome-scale metabolic model of an organism or community that the file does not name: 7 reactions and 6 genes.
The model file names no subsystems; reactions are grouped by the subsystem or pathway that their identifiers have in BiGG, VMH, KEGG or MetaCyc, so a group may be only a fragment of its pathway.

1. D alanyl aminopeptidase, EC 3.4.13.22
   D-Alanyl-D-alanine + H2O -> 2 D-Alanine  (extracellular space)
   Genes: CL_bin_11_GM000689
   Rhea 20661, 20662; KEGG R07651; MetaNetX MNXR95675

2. Dihydroxy acid dehydratase  2 3 dihydroxy 3 methylpentanoate
   (R)-2,3-Dihydroxy-3-methylpentanoate -> R 2 Oxo 3 methylpentanoate + H2O  (cytosol)
   MetaNetX MNXR97360

3. Isoleucine dehydrogenase, EC 1.4.1.20, 1.4.1.9
   H2O + L-Isoleucine + NAD+ <-> R 2 Oxo 3 methylpentanoate + H+ + NADH + Ammonium  (cytosol)
   Genes: CL_bin_11_GM000243
   MetaNetX MNXR100816

4. Imidazoleglycerol phosphate dehydratase, EC 4.2.1.19
   D-erythro-1-(Imidazol-4-yl)glycerol 3-phosphate -> H2O + 3-(Imidazol-4-yl)-2-oxopropyl phosphate  (cytosol)
   Genes: CL_bin_11_GM001266
   Rhea 11040, 11041; KEGG R03457; MetaNetX MNXR100813

5. Histidinol phosphate transaminase, EC 2.6.1.9
   L-Glutamate + 3-(Imidazol-4-yl)-2-oxopropyl phosphate <-> 2-Oxoglutarate + L-Histidinol phosphate  (cytosol)
   Genes: CL_bin_11_GM002281
   Rhea 23744, 23745; KEGG R03243; MetaNetX MNXR95852

6. Ornithine transacetylase, EC 2.3.1.35
   N2-Acetyl-L-ornithine + L-Glutamate <-> N-Acetyl-L-glutamate + L Ornithine  (cytosol)
   Genes: CL_bin_11_GM001471
   Rhea 15349, 15350; KEGG R02282; MetaNetX MNXR102221

7. Ornithine carbamoyltransferase, EC 2.1.3.3
   Carbamoyl phosphate + L Ornithine <-> L-Citrulline + H+ + Phosphate  (cytosol)
   Genes: CL_bin_11_GM001707
   Rhea 19513, 19514; KEGG R01398; MetaNetX MNXR102137

Genes: CL_bin_11_GM000689, CL_bin_11_GM002281, CL_bin_11_GM001266, CL_bin_11_GM000243, CL_bin_11_GM001707, CL_bin_11_GM001471

Subsystem: Amino acids and related molecules